Bile acid metabolism in Actinobacillus pleuropneumoniae serovar 6 str Femo
Subsystem of AGORA2 Actinobacillus pleuropneumoniae serovar 6 str Femo, a genome-scale metabolic model of Actinobacillus pleuropneumoniae serovar 6 str Femo, version 2.01. It holds 3 reactions and 1 gene.

1. Glycodeoxycholate hydrolysis by bile salt hydrolase (EC 3.5.1.24), periplasmatic
   Glycodeoxycholic Acid + H2O → deoxycholic acid + Glycine + H+  (periplasm)

2. rxn03289
   3alpha,7alpha,12alpha,24-Tetrahydroxy-5beta-cholestanoyl-CoA + NAD+ ⇌ 3alpha,7alpha,12alpha-trihydroxy-24-oxo-5beta-cholestan-26-oyl-CoA(4-) + H+ + NADH  (cytosol)
   Genes: APP6_RS09305

3. Taurodeoxycholate hydrolysis by bile salt hydrolase (EC 3.5.1.24), periplasmatic
   H2O + Taurodeoxycholic acid → deoxycholic acid + Taurine  (periplasm)